Degradation of aromatic compounds - Salipaludibacillus sp. LMS25
KEGG pathway slms01220
Organism: Salipaludibacillus sp. LMS25 (Prokaryotes > Bacteria > Bacilli > Salipaludibacillus)
Genes are placed on KEGG's reference pathway by orthology. The organism may not use every step.
Class: Pathway map

[Reactions]
* 2-Hydroxymuconate <=> gamma-Oxalocrotonate (R03966, EC 5.3.2.6). Catalysed by 4-oxalocrotonate tautomerase: MM221_07040.
* Acetaldehyde => Acetyl-CoA. Acetaldehyde + CoA + NAD+ <=> Acetyl-CoA + NADH + H+ (R00228, EC 1.2.1.10). Catalysed by acetaldehyde dehydrogenase / alcohol dehydrogenase: adhE (MM221_20170).
* 2-Hydroxy-5-methyl-cis,cis-muconate <=> 2-Oxo-5-methyl-cis-muconate (R05389, EC 5.3.2.6). Catalysed by 4-oxalocrotonate tautomerase: MM221_07040.
* Phenol => 4-Hydroxybenzoate. 4-Hydroxybenzoate <=> Phenol + CO2 (R01238, EC 4.1.1.61). Catalysed by flavin prenyltransferase: MM221_19090.
* 1-Hydroxymethylnaphthalene => 1-Naphthaldehyde. 1-Hydroxymethylnaphthalene + NAD+ <=> 1-Naphthaldehyde + NADH + H+ (R06917, EC 1.1.1.1). Catalysed by acetaldehyde dehydrogenase / alcohol dehydrogenase: adhE.
* (2-Naphthyl)methanol => 2-Naphthaldehyde. (2-Naphthyl)methanol + NAD+ <=> 2-Naphthaldehyde + NADH + H+ (R06927, EC 1.1.1.1). Catalysed by acetaldehyde dehydrogenase / alcohol dehydrogenase: adhE.
